Methylglyoxal Metabolism in Escherichia coli str. K-12 substr. MG1655
Subsystem of iJO1366 (zakandrewking/escher), a genome-scale metabolic model of Escherichia coli str. K-12 substr. MG1655. It holds 9 reactions and 8 genes.

1. Aminoacetone:oxygen oxidoreductase(deaminating)(flavin-containing) (AACTOOR), EC 1.4.3.21, 1.4.3.4, 1.4.3.6
   O2 + H2O + Aminoacetone => Hydrogen peroxide + Methylglyoxal + Ammonium  (cytosol)

2. aldose reductase (methylglyoxal) (ALR2), EC 1.1.1, 1.1.1.-
   NADPH + H+ + Methylglyoxal => Acetol + NADP+  (cytosol)
   Genes: dkgA [b3012] or dkgB [b0207] or yeaE [b1781] or gpr [b3001]

3. glyoxalase III (GLYOX3), EC 4.2.1.130
   H2O + Methylglyoxal => D-Lactate + H+  (cytosol)

4. D-Lactaldehyde:NAD+ 1-oxidoreductase (LALDO2x), EC 1.1.1.78, 1.1.1.79
   NADH + H+ + Methylglyoxal => NAD+ + D-Lactaldehyde  (cytosol)
   Genes: gldA [b3945]

5. lacaldehyde reductase (R-propane-1,2-diol forming) (LCARR), EC 1.1.1.77
   NADH + H+ + D-Lactaldehyde <=> NAD+ + (R)-Propane-1,2-diol  (cytosol)

6. L-Lactaldehyde:NADP+ 1-oxidoreductase (LALDO3), EC 1.1.1.283, 1.2.1.49
   NADPH + Methylglyoxal + H+ => NADP+ + L-Lactaldehyde  (cytosol)

7. lactoylglutathione lyase (LGTHL), EC 4.4.1.5
   Reduced glutathione + Methylglyoxal => (R)-S-Lactoylglutathione  (cytosol)
   Genes: gloA [b1651]

8. hydroxyacylglutathione hydrolase (GLYOX), EC 3.1.2.6
   H2O + (R)-S-Lactoylglutathione => D-Lactate + Reduced glutathione + H+  (cytosol)
   Genes: gloB [b0212]

9. methylglyoxal synthase (MGSA), EC 4.2.3.3
   Dihydroxyacetone phosphate => Phosphate + Methylglyoxal  (cytosol)
   Genes: mgsA [b0963]